De Novo Triacylglycerol Biosynthesis TG(14:0/20:3(5Z,8Z,11Z)/20:1(11Z)) (PW169133)

Organism: Rattus norvegicus
Category: Metabolic
Propagated by homology from PW017404

Description:
A triglyceride (TG, triacylglycerol, TAG, or triacylglyceride) is an ester derived from glycerol and three fatty acids. Triglycerides are the main constituents of body fat in humans and other animals, as well as vegetable fat. They are also present in the blood to enable the bidirectional transference of adipose fat and blood glucose from the liver, and are a major component of human skin oils. (Wikipedia) De novo biosynthesis of triglycerides is also known as the phosphatidic acid pathway, and it is mainly associated with the liver and adipose tissue. All membrane-localized enzymes are coloured dark green in the image. First, dihydroxyacetone phosphate (or glycerone phosphate) from glycolysis is used by the cytosolic enzyme glycerol-3-phosphate dehydrogenase [NAD(+)] to synthesize sn-glycerol 3-phosphate. Second, the mitochondrial outer membrane enzyme glycerol-3-phosphate acyltransferase esterifies an acyl-group to the sn-1 position of sn-glycerol 3-phosphate to form 1-acyl-sn-glycerol 3-phosphate (lysophosphatidic acid or LPA). The next three steps are localized to the endoplasmic reticulum membrane. The enzyme 1-acyl-sn-glycerol-3-phosphate acyltransferase converts LPA into phosphatidic acid (1,2-diacyl-sn-glycerol 3-phosphate) by esterifying an acyl-group to the sn-2 position of the glycerol backbone. Next, magnesium-dependent phosphatidate phosphatase catalyzes the conversion of phosphatidic acid into diacylglycerol. Last, the enzyme diacylglycerol O-acyltransferase synthesizes triacylglycerol from diacylglycerol and a fatty acyl-CoA.

Reactions among these elements:
1. Dihydroxyacetone phosphate + NADH => Glycerol 3-phosphate + NAD; catalysed by Glycerol-3-phosphate dehydrogenase [NAD(+)], cytoplasmic
2. Tetradecanoyl-CoA  + Glycerol 3-phosphate => Coenzyme A + LysoPA(14:0/0:0); catalysed by Glycerol-3-phosphate acyltransferase (Gpat2), glycerol-3-phosphate acyltransferase
3. LysoPA(14:0/0:0) + Meadoyl-CoA => Coenzyme A + PA(14:0/20:3(5Z,8Z,11Z)); catalysed by 1-Acyl-sn-glycerol-3-phosphate acyltransferase
4. PA(14:0/20:3(5Z,8Z,11Z)) + Water => DG(14:0/20:3(5Z,8Z,11Z)/0:0) + Phosphate; catalysed by Phosphatidate phosphatase
5. DG(14:0/20:3(5Z,8Z,11Z)/0:0) + Gondoyl-CoA => TG(14:0/20:3(5Z,8Z,11Z)/20:1(11Z)) + Coenzyme A; catalysed by Diacylglycerol O-acyltransferase

Proteins:
Glycerol-3-phosphate dehydrogenase [NAD(+)], cytoplasmic (Gpd1, Q5I0F4)

Metabolites:
Coenzyme A; DG(14:0/20:3(5Z,8Z,11Z)/0:0); Dihydroxyacetone phosphate; Glycerol 3-phosphate; Gondoyl-CoA; Hydrogen Ion; LysoPA(14:0/0:0); Meadoyl-CoA; NAD; NADH; PA(14:0/20:3(5Z,8Z,11Z)); Phosphate; Tetradecanoyl-CoA ; TG(14:0/20:3(5Z,8Z,11Z)/20:1(11Z)); Water